Organism: Homo sapiens
Category: Metabolite Pathway / Metabolic

Description
A triglyceride (TG, triacylglycerol, TAG, or triacylglyceride) is an ester derived from glycerol and three fatty acids. Triglycerides are the main constituents of body fat in humans and other animals, as well as vegetable fat. They are also present in the blood to enable the bidirectional transference of adipose fat and blood glucose from the liver, and are a major component of human skin oils. (Wikipedia) De novo biosynthesis of triglycerides is also known as the phosphatidic acid pathway, and it is mainly associated with the liver and adipose tissue. All membrane-localized enzymes are coloured dark green in the image. First, dihydroxyacetone phosphate (or glycerone phosphate) from glycolysis is used by the cytosolic enzyme glycerol-3-phosphate dehydrogenase [NAD(+)] to synthesize sn-glycerol 3-phosphate. Second, the mitochondrial outer membrane enzyme glycerol-3-phosphate acyltransferase esterifies an acyl-group to the sn-1 position of sn-glycerol 3-phosphate to form 1-acyl-sn-glycerol 3-phosphate (lysophosphatidic acid or LPA). The next three steps are localized to the endoplasmic reticulum membrane. The enzyme 1-acyl-sn-glycerol-3-phosphate acyltransferase converts LPA into phosphatidic acid (1,2-diacyl-sn-glycerol 3-phosphate) by esterifying an acyl-group to the sn-2 position of the glycerol backbone. Next, magnesium-dependent phosphatidate phosphatase catalyzes the conversion of phosphatidic acid into diacylglycerol. Last, the enzyme diacylglycerol O-acyltransferase synthesizes triacylglycerol from diacylglycerol and a fatty acyl-CoA.

Steps
1. NADH + Dihydroxyacetone phosphate + Hydrogen Ion => NAD + Glycerol 3-phosphate; enzyme: Glycerol-3-phosphate dehydrogenase [NAD(+)], cytoplasmic (GPD1)
2. Linoleoyl-CoA + Glycerol 3-phosphate => Coenzyme A + LPA(18:2(9Z,12Z)/0:0); enzyme: Glycerol-3-phosphate acyltransferase 1, mitochondrial (GPAM)
3. LPA(18:2(9Z,12Z)/0:0) + Tetradecanoyl-CoA => Coenzyme A + PA(18:2(9Z,12Z)/14:0); enzyme: 1-acyl-sn-glycerol-3-phosphate acyltransferase alpha (AGPAT1)
4. Water + PA(18:2(9Z,12Z)/14:0) => DG(18:2(9Z,12Z)/14:0/0:0) + Phosphate; enzyme: Phosphatidate phosphatase LPIN1 (LPIN1)
5. Clupanodonoyl-CoA + DG(18:2(9Z,12Z)/14:0/0:0) => TG(18:2(9Z,12Z)/14:0/22:5(7Z,10Z,13Z,16Z,19Z)) + Coenzyme A; enzyme: Diacylglycerol O-acyltransferase 1 (DGAT1)

Linked pathways
Glycolysis via Dihydroxyacetone phosphate

Proteins
Glycerol-3-phosphate acyltransferase 1, mitochondrial (GPAM, Q9HCL2); Glycerol-3-phosphate dehydrogenase [NAD(+)], cytoplasmic (GPD1, P21695); 1-acyl-sn-glycerol-3-phosphate acyltransferase alpha (AGPAT1, Q99943); Diacylglycerol O-acyltransferase 1 (DGAT1, O75907); Phosphatidate phosphatase LPIN1 (LPIN1, Q14693)

Metabolites
Clupanodonoyl-CoA; Coenzyme A; DG(18:2(9Z,12Z)/14:0/0:0); Dihydroxyacetone phosphate; Glycerol 3-phosphate; Hydrogen Ion; LPA(18:2(9Z,12Z)/0:0); Linoleoyl-CoA; NAD; NADH; PA(18:2(9Z,12Z)/14:0); Phosphate; TG(18:2(9Z,12Z)/14:0/22:5(7Z,10Z,13Z,16Z,19Z)); Tetradecanoyl-CoA; Water

References
PMID 18238778, PMID 21873652, PMID 16214399, PMID 8944226, PMID 24549054, PMID 7772607, PMID 14702039, PMID 17974005

Pathway: De Novo Triacylglycerol Biosynthesis TG(18:2(9Z,12Z)/14:0/22:5(7Z,10Z,13Z,16Z,19Z)) (SMP0024135, PW025010)